Aminosugar metabolism in an organism or community that the file does not name
Subsystem of Psychrobacter_sp_A1_bc48_testmultiplegenomes (TheMEMOLab/SalmonMicrobialGenomeAtlas_SMGA), a genome-scale metabolic model of an organism or community that the file does not name. It holds 6 reactions and 7 genes.

reaction | equation | compartment | EC | gene rule | PMID
Hexosaminidase | N,N-diacetylchitobiose + H2O <-> 2 N-acetyl-D-glucosamine | cytosol | 3.2.1.52 | Psychrobacter_sp._A1_bc48__testmultiplegenomes.RAST.CDS.621 | -
Glutamine-Fructose-6-Phosphate Transaminase | D-Fructose 6-phosphate + L-glutamine -> D-Glucosamine 6-phosphate + L-glutamate | cytosol | 2.6.1.16 | Psychrobacter_sp._A1_bc48__testmultiplegenomes.RAST.CDS.91 | -
UDP-N-Acetylglucosamine Diphosphorylase | N-Acetyl-D-glucosamine 1-phosphate + H+ + UTP -> Diphosphate + UDP-N-acetyl-alpha-D-glucosamine(2-) | cytosol | 2.7.7.23 | Psychrobacter_sp._A1_bc48__testmultiplegenomes.RAST.CDS.90 and Psychrobacter_sp._A1_bc48__testmultiplegenomes.RAST.CDS.90 | -
UDP-N-acetylglucosamine acyltransferase | (R)-3-Hydroxytetradecanoyl-[acyl-carrier protein] + UDP-N-acetyl-alpha-D-glucosamine(2-) <-> acyl carrier protein + UDP-3-O-(3-hydroxytetradecanoyl)-N-acetylglucosamine | cytosol | 2.3.1.129 | Psychrobacter_sp._A1_bc48__testmultiplegenomes.RAST.CDS.2454 or Psychrobacter_sp._A1_bc48__testmultiplegenomes.RAST.CDS.877 | -
UDP-N-acetylglucosamine 1-carboxyvinyltransferase (EC 2.5.1.7) | Phosphoenolpyruvate + UDP-N-acetyl-alpha-D-glucosamine(2-) <-> phosphate + UDP-N-acetyl-3-O-(1-carboxyvinyl)-D-glucosamine | cytosol | 2.5.1.7 | Psychrobacter_sp._A1_bc48__testmultiplegenomes.RAST.CDS.2976 | -
UDPgalactopyranose mutase | UDP-D-galactose(2-) -> UDP-D-galacto-1,4-furanose | cytosol | 5.4.99.9 | Psychrobacter_sp._A1_bc48__testmultiplegenomes.RAST.CDS.373 | -

Genes: Psychrobacter_sp._A1_bc48__testmultiplegenomes.RAST.CDS.621, Psychrobacter_sp._A1_bc48__testmultiplegenomes.RAST.CDS.91, Psychrobacter_sp._A1_bc48__testmultiplegenomes.RAST.CDS.2454, Psychrobacter_sp._A1_bc48__testmultiplegenomes.RAST.CDS.877, Psychrobacter_sp._A1_bc48__testmultiplegenomes.RAST.CDS.2976, Psychrobacter_sp._A1_bc48__testmultiplegenomes.RAST.CDS.90, Psychrobacter_sp._A1_bc48__testmultiplegenomes.RAST.CDS.373